Pathway: Secondary bile acid biosynthesis - Escherichia coli DH1
KEGG pathway edh00121
Organism: Escherichia coli DH1 (Prokaryotes > Bacteria > Enterobacteria > Escherichia)
The steps and any description are KEGG's general ones. This genome's genes are matched to them by orthology.
Class: Metabolism > Lipid metabolism

## Genes
  EcDH1_2023: short-chain dehydrogenase/reductase SDR [K00076; EC 1.1.1.159]
